Fructose and mannose metabolism in Listeria monocytogenes EGD
Subsystem of Listeria monocytogenes EGD-e (ModelSEED/ProjectNotebooks), a genome-scale metabolic model of Listeria monocytogenes EGD. It holds 6 reactions and 6 genes.
The model file names no subsystems; reactions are grouped by the subsystem or pathway that their identifiers have in BiGG, VMH, KEGG or MetaCyc, so a group may be only a fragment of its pathway.

- D-fructose-1-phosphate ⇌ Glycerone-phosphate + D-Glyceraldehyde in the cytosol. D-Fructose 1-phosphate D-glyceraldehyde-3-phosphate-lyase (EC 4.1.2.13), encoded by peg_2546.
- L-Rhamnulose 1-phosphate ⇌ Glycerone-phosphate + L-Lactaldehyde in the cytosol. L-Rhamnulose-1-phosphate lactaldehyde-lyase (EC 4.1.2.19), encoded by peg_2836.
- ATP + D-fructose-1-phosphate ⇌ D-fructose-1,6-bisphosphate + ADP in the cytosol. ATP:D-fructose-1-phosphate 6-phosphotransferase (EC 2.7.1.56), encoded by peg_2326.
- NAD + Sorbitol 6-phosphate ⇌ NADH + D-fructose-6-phosphate + H+ in the cytosol. D-sorbitol-6-phosphate:NAD 2-oxidoreductase (EC 1.1.1.140), encoded by peg_541.
- L-Rhamnose ⇌ L-Rhamnulose in the cytosol. L-Rhamnose ketol-isomerase (EC 5.3.1.14), encoded by peg_2837.
- L-Rhamnulose + ATP ⇌ ADP + L-Rhamnulose 1-phosphate in the cytosol. ATP:L-rhamnulose 1-phosphotransferase (EC 2.7.1.5), encoded by peg_2838.

Genes: peg_2546, peg_2836, peg_2326, peg_541, peg_2838, peg_2837